Pathway: Metabolic pathways - Canis lupus dingo (dingo) (part 7 of 14)
KEGG pathway clud01100
Organism: Canis lupus dingo (dingo) (Eukaryotes > Animals > Mammals > Carnivora)
Derived from the reference map by orthology, which does not show that the pathway is active here.

[Further reactions]
  3-Methyl-2-oxobutanoic acid <=> L-Valine. L-Valine + 2-Oxoglutarate <=> 3-Methyl-2-oxobutanoic acid + L-Glutamate (R01214, EC 2.6.1.42). Catalysed by branched-chain amino acid aminotransferase: BCAT2, BCAT1.
  (S)-3-Methyl-2-oxopentanoic acid <=> L-Isoleucine. L-Isoleucine + 2-Oxoglutarate <=> (S)-3-Methyl-2-oxopentanoic acid + L-Glutamate (R02199, EC 2.6.1.42). Catalysed by branched-chain amino acid aminotransferase: BCAT2, BCAT1.
  L-Glutamate <=> L-Glutamyl-tRNA(Glu). tRNA(Glu) + L-Glutamate + ATP <=> L-Glutamyl-tRNA(Glu) + Diphosphate + AMP (R05578, EC 6.1.1.17). Catalysed by glutamyl-tRNA synthetase: EARS2 (112640235); bifunctional glutamyl/prolyl-tRNA synthetase: EPRS1 (112643124).
  Malonyl-[acp] methyl ester <=> 3-Ketoglutaryl-[acp] methyl ester. Malonyl-[acp] methyl ester + Malonyl-[acyl-carrier protein] <=> 3-Ketoglutaryl-[acp] methyl ester + CO2 + Acyl-carrier protein (R10115, EC 2.3.1.179). Catalysed by 3-oxoacyl-[acyl-carrier-protein] synthase II: OXSM.
  Glutaryl-[acp] methyl ester <=> 3-Ketopimeloyl-[acp] methyl ester. Glutaryl-[acp] methyl ester + Malonyl-[acyl-carrier protein] <=> 3-Ketopimeloyl-[acp] methyl ester + CO2 + Acyl-carrier protein (R10119, EC 2.3.1.179). Catalysed by 3-oxoacyl-[acyl-carrier-protein] synthase II: OXSM.
  Uridine <=> alpha-D-Ribose 1-phosphate. Uridine + Orthophosphate <=> Uracil + alpha-D-Ribose 1-phosphate (R01876, EC 2.4.2.3). Catalysed by uridine phosphorylase: UPP1 (112661378).
  Riboflavin <=> FMN. ATP + Riboflavin <=> ADP + FMN (R00549, EC 2.7.1.26). Catalysed by riboflavin kinase: RFK (112644695).
  FMN <=> FAD. ATP + FMN <=> Diphosphate + FAD (R00161, EC 2.7.7.2). Catalysed by FAD synthetase: FLAD1 (112648953).
  5-Methoxy-2-methyl-3-(all-trans-polyprenyl)benzene-1,4-diol <=> 3-Demethylubiquinol. 5-Methoxy-2-methyl-3-(all-trans-polyprenyl)benzene-1,4-diol + Reduced acceptor + Oxygen <=> 3-Demethylubiquinol + Acceptor + H2O (R12067, EC 1.14.99.60). Catalysed by 3-demethoxyubiquinol 3-hydroxylase: COQ7.
  L-Cystathionine <=> L-Homocysteine. L-Cystathionine + H2O <=> L-Homocysteine + Ammonia + Pyruvate (R01286, EC 4.4.1.13). Catalysed by kynurenine---oxoglutarate transaminase / cysteine-S-conjugate beta-lyase / glutamine---phenylpyruvate transaminase: KYAT3 (112640921), KYAT1 (112677290).
  L-Homocysteine <=> L-Methionine. 5-Methyltetrahydrofolate + L-Homocysteine <=> Tetrahydrofolate + L-Methionine (R00946, EC 2.1.1.13). Catalysed by 5-methyltetrahydrofolate--homocysteine methyltransferase: MTR (112660797).
  Cob(II)yrinate a,c diamide <=> Adenosyl cobyrinate a,c diamide. 2 ATP + 2 Cob(II)yrinate a,c diamide + [Reduced NADPH---hemoprotein reductase] <=> 2 Triphosphate + 2 Adenosyl cobyrinate a,c diamide + [Oxidized NADPH---hemoprotein reductase] (R12184, EC 2.5.1.17). Catalysed by cob(I)alamin adenosyltransferase: MMAB (112676711).
  5-Carboxy-2-pentenoyl-CoA <=> (3S)-3-Hydroxyadipyl-CoA. 5-Carboxy-2-pentenoyl-CoA + H2O <=> (3S)-3-Hydroxyadipyl-CoA (R06942, EC 4.2.1.17). Catalysed by enoyl-CoA hydratase: ECHS1; enoyl-CoA hydratase / 3-hydroxyacyl-CoA dehydrogenase / 3,2-trans-enoyl-CoA isomerase: EHHADH; enoyl-CoA hydratase / long-chain 3-hydroxyacyl-CoA dehydrogenase: HADHA.
  (3S)-3-Hydroxyadipyl-CoA <=> 3-Oxoadipyl-CoA. (3S)-3-Hydroxyadipyl-CoA + NAD+ <=> 3-Oxoadipyl-CoA + NADH + H+ (R06941, EC 1.1.1.35). Catalysed by 3-hydroxyacyl-CoA dehydrogenase: HADH; enoyl-CoA hydratase / 3-hydroxyacyl-CoA dehydrogenase / 3,2-trans-enoyl-CoA isomerase: EHHADH.
  D-Fructose 6-phosphate <=> D-Mannose 6-phosphate. D-Mannose 6-phosphate <=> D-Fructose 6-phosphate (R00772, EC 5.3.1.8). Catalysed by mannose-6-phosphate isomerase: MPI (112675574).
  L-Galactose <=> L-Galactono-1,4-lactone. L-Galactose + NAD+ <=> L-Galactono-1,4-lactone + NADH + H+ (R07675, EC 1.1.1.122). Catalysed by D-threo-aldose 1-dehydrogenase: HSD17B14 (112645185).
  Oxaloacetate <=> L-Aspartate. L-Aspartate + 2-Oxoglutarate <=> Oxaloacetate + L-Glutamate (R00355, EC 2.6.1.1). Catalysed by aspartate aminotransferase, cytoplasmic: GOT1L1, GOT1; aspartate aminotransferase, mitochondrial: GOT2.
  Pyruvate <=> L-Alanine. L-Alanine + 2-Oxoglutarate <=> Pyruvate + L-Glutamate (R00258, EC 2.6.1.2). Catalysed by alanine transaminase: GPT2 (112642437), GPT (112662170).
  L-Glutamate <=> N-Acetyl-L-glutamate. Acetyl-CoA + L-Glutamate <=> CoA + N-Acetyl-L-glutamate (R00259, EC 2.3.1.1). Catalysed by N-acetylglutamate synthase: NAGS (112655200).
  7,8-Dihydroneopterin 3'-triphosphate <=> 6-Carboxy-5,6,7,8-tetrahydropterin. 7,8-Dihydroneopterin 3'-triphosphate + H2O <=> 6-Carboxy-5,6,7,8-tetrahydropterin + Acetaldehyde + Triphosphate (R09959, EC 4.1.2.50). Catalysed by 6-pyruvoyltetrahydropterin/6-carboxytetrahydropterin synthase: PTS.
  Acetate <=> Acetyl-CoA. ATP + Acetate + CoA <=> AMP + Diphosphate + Acetyl-CoA (R00235, EC 6.2.1.1). Catalysed by acetyl-CoA synthetase: ACSS1 (112668854), ACSS2 (112673853).
  2-Oxo-3-hydroxy-4-phosphobutanoate <=> O-Phospho-4-hydroxy-L-threonine. O-Phospho-4-hydroxy-L-threonine + 2-Oxoglutarate <=> 2-Oxo-3-hydroxy-4-phosphobutanoate + L-Glutamate (R05085, EC 2.6.1.52). Catalysed by phosphoserine aminotransferase: 112644681.
  Pyridoxine phosphate <=> Pyridoxal phosphate. Pyridoxine phosphate + Oxygen <=> Hydrogen peroxide + Pyridoxal phosphate (R00278, EC 1.4.3.5). Catalysed by pyridoxamine 5'-phosphate oxidase: PNPO (112655602).
  Thiamin monophosphate <=> Thiamine. Thiamin monophosphate + H2O <=> Thiamine + Orthophosphate (R02135, EC 3.1.3.1, 3.1.3.2). Catalysed by alkaline phosphatase: ALPL, ALPI; low molecular weight phosphotyrosine protein phosphatase: ACP1 (112664938).
  Thiamine <=> Thiamin diphosphate. ATP + Thiamine <=> AMP + Thiamin diphosphate (R00619, EC 2.7.6.2). Catalysed by thiamine pyrophosphokinase: TPK1 (112651064).
  L-Tryptophan <=> Tryptamine. L-Tryptophan <=> Tryptamine + CO2 (R00685, EC 4.1.1.105, 4.1.1.28). Catalysed by aromatic-L-amino-acid/L-tryptophan decarboxylase: DDC.
  2-trans,6-trans-Farnesal <=> Farnesoic acid. 2-trans,6-trans-Farnesal + NAD+ + H2O <=> Farnesoic acid + NADH + H+ (R08146, EC 1.2.1.3). Catalysed by aldehyde dehydrogenase (NAD+): ALDH16A1, ALDH1B1, ALDH2.
  L-Threonine <=> 2-Oxobutanoate. L-Threonine <=> 2-Oxobutanoate + Ammonia (R00996, EC 4.3.1.19). Catalysed by L-serine/L-threonine ammonia-lyase: SDS (112676596), SDSL (112676597).
  L-Cystathionine <=> L-Cysteine. L-Cystathionine + H2O <=> L-Cysteine + Ammonia + 2-Oxobutanoate (R01001, EC 4.4.1.1). Catalysed by cystathionine gamma-lyase: CTH (112641069).
  L-Tyrosine <=> Tyramine. L-Tyrosine <=> Tyramine + CO2 (R00736, EC 4.1.1.28). Catalysed by aromatic-L-amino-acid/L-tryptophan decarboxylase: DDC.
  Ammonia <=> L-Glutamine. ATP + L-Glutamate + Ammonia <=> ADP + Orthophosphate + L-Glutamine (R00253, EC 6.3.1.2). Catalysed by glutamine synthetase: GLUL (112648465), 112655053.
  (2R)-3-Sulfolactate <=> 3-Sulfopyruvate. (2R)-3-Sulfolactate + NAD+ <=> 3-Sulfopyruvate + NADH + H+ (R07136, EC 1.1.1.37). Catalysed by malate dehydrogenase: MDH1; malate dehydrogenase: MDH2, 112654398, 112655764, 112664941, 112669446.
  N-Acetylornithine <=> L-Ornithine. N-Acetylornithine + H2O <=> Acetate + L-Ornithine (R00669, EC 3.5.1.14). Catalysed by aminoacylase: ACY1 (112665866).
  L-Aspartate <=> beta-Alanine. L-Aspartate <=> beta-Alanine + CO2 (R00489, EC 4.1.1.11, 4.1.1.15). Catalysed by glutamate decarboxylase: 112643429, GAD1, GAD2; sulfinoalanine decarboxylase / aspartate 1-decarboxylase: CSAD (112667195), GADL1 (112668663).
  Acetoacetate <=> (R)-3-Hydroxybutanoate. (R)-3-Hydroxybutanoate + NAD+ <=> Acetoacetate + NADH + H+ (R01361, EC 1.1.1.30). Catalysed by 3-hydroxybutyrate dehydrogenase: BDH1 (112676359).
  Sarcosine <=> Glycine. Sarcosine + H2O + Oxygen <=> Glycine + Formaldehyde + Hydrogen peroxide (R00610, EC 1.5.3.1). Catalysed by sarcosine oxidase / L-pipecolate oxidase: PIPOX (112677643).
  L-Serine <=> Pyruvate. L-Serine <=> Pyruvate + Ammonia (R00220, EC 4.3.1.17, 4.3.1.19). Catalysed by L-serine/L-threonine ammonia-lyase: SDS, SDSL.
  Spermine <=> 3-Aminopropanal. Spermine + Oxygen + H2O <=> Spermidine + 3-Aminopropanal + Hydrogen peroxide (R09076, EC 1.5.3.16). Catalysed by spermine oxidase: SMOX (112673645).
  3-Aminopropanal <=> beta-Alanine. 3-Aminopropanal + NAD+ + H2O <=> beta-Alanine + NADH + H+ (R00904, EC 1.2.1.3, 1.2.1.5). Catalysed by aldehyde dehydrogenase (NAD+): ALDH16A1, ALDH1B1, ALDH2; aldehyde dehydrogenase (NAD(P)+): ALDH3A1 (112647286), 112659272, ALDH3B1 (112659311); aldehyde dehydrogenase family 9 member A1: ALDH9A1; aldehyde dehydrogenase family 7 member A1: ALDH7A1.
  Caffeine <=> 1,7-Dimethylxanthine. Caffeine + NADPH + Oxygen + H+ <=> 1,7-Dimethylxanthine + NADP+ + Formaldehyde + H2O (R07939, EC 1.14.14.1). Catalysed by cytochrome P450 family 1 subfamily A2: 112675583, 112675584.
  dTDP-glucose <=> dTDP-4-oxo-6-deoxy-D-glucose. dTDP-glucose <=> dTDP-4-oxo-6-deoxy-D-glucose + H2O (R06513, EC 4.2.1.46). Catalysed by dTDP-glucose 4,6-dehydratase: TGDS (112655918).
  N-Acetyl-alpha-D-galactosamine 1-phosphate <=> UDP-N-acetyl-D-galactosamine. UTP + N-Acetyl-alpha-D-galactosamine 1-phosphate <=> Diphosphate + UDP-N-acetyl-D-galactosamine (R10183, EC 2.7.7.83). Catalysed by UDP-N-acetylglucosamine/UDP-N-acetylgalactosamine diphosphorylase: UAP1, 112677482, 112677483.
  Glycerone <=> Glycerone phosphate. ATP + Glycerone <=> ADP + Glycerone phosphate (R01011, EC 2.7.1.29). Catalysed by triose/dihydroxyacetone kinase / FAD-AMP lyase (cyclizing): TKFC (112659542).
  L-Arginine <=> Agmatine. L-Arginine <=> Agmatine + CO2 (R00566, EC 4.1.1.19). Catalysed by arginine decarboxylase: AZIN2 (112659756).
  (S)-Malate <=> Pyruvate + CO2. (S)-Malate + NADP+ <=> Pyruvate + CO2 + NADPH + H+ (R00216, EC 1.1.1.40). Catalysed by malate dehydrogenase (oxaloacetate-decarboxylating)(NADP+): ME3 (112642051), ME1 (112658460).
  Sulfate <=> Adenylyl sulfate. ATP + Sulfate <=> Diphosphate + Adenylyl sulfate (R00529, EC 2.7.7.4). Catalysed by 3'-phosphoadenosine 5'-phosphosulfate synthase: PAPSS2 (112656214), PAPSS1 (112671614), 125754203.
  Adenylyl sulfate <=> 3'-Phosphoadenylyl sulfate. ATP + Adenylyl sulfate <=> ADP + 3'-Phosphoadenylyl sulfate (R00509, EC 2.7.1.25). Catalysed by 3'-phosphoadenosine 5'-phosphosulfate synthase: PAPSS2, PAPSS1, 125754203.
  2,5-Dioxopentanoate <=> 2-Oxoglutarate. 2,5-Dioxopentanoate + NADP+ + H2O <=> 2-Oxoglutarate + NADPH + H+ (R00264, EC 1.2.1.3). Catalysed by aldehyde dehydrogenase (NAD+): ALDH16A1, ALDH1B1, ALDH2.
  Phenylpyruvate <=> L-Phenylalanine. L-Phenylalanine + 2-Oxoglutarate <=> Phenylpyruvate + L-Glutamate (R00694, EC 2.6.1.1, 2.6.1.5). Catalysed by tyrosine aminotransferase: TAT; aspartate aminotransferase, cytoplasmic: GOT1L1, GOT1; aspartate aminotransferase, mitochondrial: GOT2.
  alpha-D-Glucose 6-phosphate <=> D-Glucose 1-phosphate. D-Glucose 1-phosphate <=> alpha-D-Glucose 6-phosphate (R00959, EC 5.4.2.2). Catalysed by phosphoglucomutase: PGM1; phosphoglucomutase / phosphopentomutase: PGM2 (112653951).
  L-Glutamate 5-semialdehyde <=> L-Glutamate. L-Glutamate 5-semialdehyde + NADP+ + H2O <=> L-Glutamate + NADPH + H+ (R13148, EC 1.2.1.88). Catalysed by 1-pyrroline-5-carboxylate dehydrogenase: ALDH4A1 (112660002).
  D-Mannose 6-phosphate <=> 3-Deoxy-D-glycero-D-galacto-non-2-ulopyranosonate 9-phosphate. Phosphoenolpyruvate + D-Mannose 6-phosphate + H2O <=> 3-Deoxy-D-glycero-D-galacto-non-2-ulopyranosonate 9-phosphate + Orthophosphate (R11439, EC 2.5.1.132). Catalysed by sialic acid synthase: NANS.
  3-Deoxy-D-glycero-D-galacto-non-2-ulopyranosonate <=> CMP-3-deoxy-D-glycero-D-galacto-non-2-ulopyranosonate. CTP + 3-Deoxy-D-glycero-D-galacto-non-2-ulopyranosonate <=> Diphosphate + CMP-3-deoxy-D-glycero-D-galacto-non-2-ulopyranosonate (R11441, EC 2.7.7.92). Catalysed by N-acylneuraminate/3-deoxy-D-glycero-D-galacto-nononate cytidylyltransferase: CMAS.
  UDP-glucuronate <=> UDP-D-xylose. UDP-glucuronate <=> UDP-D-xylose + CO2 (R01384, EC 4.1.1.35). Catalysed by UDP-glucuronate decarboxylase: UXS1 (112669648).
  myo-Inositol <=> D-Glucuronate. myo-Inositol + Oxygen <=> D-Glucuronate + H2O (R01184, EC 1.13.99.1). Catalysed by inositol oxygenase: MIOX (112665580).
  N-Acetyl-D-glucosamine <=> N-Acetyl-D-glucosamine 6-phosphate. ATP + N-Acetyl-D-glucosamine <=> ADP + N-Acetyl-D-glucosamine 6-phosphate (R01201, EC 2.7.1.59). Catalysed by N-acetylglucosamine kinase: NAGK (112664187).
  L-Ornithine <=> Putrescine. L-Ornithine <=> Putrescine + CO2 (R00670, EC 4.1.1.17). Catalysed by ornithine decarboxylase: ODC1 (112664841).
  Lc3Cer <=> Paragloboside. UDP-D-galactose + Lc3Cer <=> UDP + Paragloboside (R05977, EC 2.4.1.275, 2.4.1.-). Catalysed by beta-1,4-galactosyltransferase 1: B4GALT1; beta-1,4-galactosyltransferase 2: B4GALT2; beta-1,4-galactosyltransferase 3: B4GALT3, 112643391; beta-1,4-galactosyltransferase 4: B4GALT4 (112677857).
  Hexadecanoic acid <=> Palmitoyl-CoA. ATP + Hexadecanoic acid + CoA <=> AMP + Palmitoyl-CoA + Diphosphate (R01280, EC 6.2.1.3). Catalysed by long-chain-fatty-acid---CoA ligase: ACSL4 (112649258), ACSL6 (112649848), ACSL5 (112672342), ACSL1 (112675226), ACSL3 (118353541); long-chain-fatty-acid---CoA ligase: ACSBG1 (112654144), 112666362, 112666363.
  Ubiquinone + NADH + H+ => Ubiquinol + NAD+. Ubiquinone + NADH + H+ + 4 H+ <=> Ubiquinol + NAD+ + 4 H+ (R11945, EC 7.1.1.2). Catalysed by NADH dehydrogenase (ubiquinone) Fe-S protein 1: NDUFS1 (112656793); NADH dehydrogenase (ubiquinone) Fe-S protein 2: NDUFS2 (112643024); NADH dehydrogenase (ubiquinone) Fe-S protein 3: NDUFS3 (112663336); NADH dehydrogenase (ubiquinone) Fe-S protein 7: NDUFS7 (112666186); NADH dehydrogenase (ubiquinone) Fe-S protein 8: NDUFS8 (112659312), 112667486; NADH dehydrogenase (ubiquinone) flavoprotein 1: 112647056, NDUFV1 (112659341); NADH dehydrogenase (ubiquinone) flavoprotein 2: NDUFV2 (112648058).
  Ubiquinone + Succinate <=> Ubiquinol + Fumarate (R13223, EC 1.3.5.1). Catalysed by succinate dehydrogenase (ubiquinone) flavoprotein subunit: SDHA; succinate dehydrogenase (ubiquinone) iron-sulfur subunit: SDHB, 112675119.
  D-Ribose 5-phosphate <=> 5-Phospho-alpha-D-ribose 1-diphosphate. ATP + D-Ribose 5-phosphate <=> AMP + 5-Phospho-alpha-D-ribose 1-diphosphate (R01049, EC 2.7.6.1). Catalysed by ribose-phosphate pyrophosphokinase: PRPS1 (112649278), PRPS2 (112652887), 112661830, 112667636, PRPS1L1 (112670862).
  (Glc)3 (GlcNAc)2 (Man)9 (PP-Dol)1 + Protein asparagine <=> Dolichyl diphosphate + (Glc)3 (GlcNAc)2 (Man)9 (Asn)1. Protein asparagine + G00008 <=> Dolichyl diphosphate + G00009 (R05976, EC 2.4.99.18). Catalysed by dolichyl-diphosphooligosaccharide---protein glycosyltransferase subunit 4: OST4 (112664654); dolichyl-diphosphooligosaccharide---protein glycosyltransferase: STT3B (112668669), STT3A (112671113); dolichyl-diphosphooligosaccharide---protein glycosyltransferase subunit 1 (ribophorin I): RPN1 (112660622); dolichyl-diphosphooligosaccharide---protein glycosyltransferase subunit 2 (ribophorin II): RPN2 (112673912); dolichyl-diphosphooligosaccharide---protein glycosyltransferase subunit DAD1/OST2: DAD1 (112657994); dolichyl-diphosphooligosaccharide---protein glycosyltransferase subunit DDOST/WBP1: DDOST (112660316).
  ADP + Orthophosphate <=> ATP + H2O. ATP + H2O <=> ADP + Orthophosphate (R00086, EC 3.6.1.15, 3.6.1.5, 3.6.1.-). Catalysed by adenosinetriphosphatase: ENTPD2 (112677478); apyrase: ENTPD3 (112668721), ENTPD1 (112672108), ENTPD8 (112677504); nucleoside-triphosphatase: NTPCR (112660860).
  Malonyl-[acyl-carrier protein] + Hexadecanoyl-[acp] <=> 3-Oxostearoyl-[acp]. Hexadecanoyl-[acp] + Malonyl-[acyl-carrier protein] <=> 3-Oxostearoyl-[acp] + Acyl-carrier protein + CO2 (R07762, EC 2.3.1.179, 2.3.1.199). Catalysed by 3-oxoacyl-[acyl-carrier-protein] synthase II: OXSM; elongation of very long chain fatty acids protein 6: ELOVL6 (112671649).
  Tetradecanoyl-[acp] <=> Tetradecanoic acid. Tetradecanoyl-[acp] + H2O <=> Acyl-carrier protein + Tetradecanoic acid (R08159, EC 3.1.2.14). Catalysed by fatty acid synthase, animal type: FASN.
  Hexadecanoyl-[acp] <=> Hexadecanoic acid. Hexadecanoyl-[acp] + H2O <=> Acyl-carrier protein + Hexadecanoic acid (R01706, EC 2.3.1.85). Catalysed by fatty acid synthase, animal type: FASN.
  Hexadecanoic acid <=> Palmitoyl-CoA. Palmitoyl-CoA + H2O <=> CoA + Hexadecanoic acid (R01274, EC 3.1.2.2, 3.1.2.22). Catalysed by acyl-coenzyme A thioesterase 1/2/4: 112657831, ACOT4 (112657832); palmitoyl-protein thioesterase: PPT2 (112641352), PPT1 (112642323); acyl-coenzyme A thioesterase 7: ACOT7 (112646927).
  Palmitoyl-CoA + Retinol <=> CoA + Retinyl palmitate (R02367, EC 2.3.1.76). Catalysed by diacylglycerol O-acyltransferase 1: DGAT1; diacylglycerol O-acyltransferase 2-like protein 4: AWAT2 (112671936).
  Links Retinyl palmitate and Hexadecanoic acid + Retinol. Retinyl palmitate + H2O <=> Retinol + Hexadecanoic acid (R02368, EC 3.1.1.-). Catalysed by patatin-like phospholipase domain-containing protein 4: PNPLA4 (112652508).
  Retinol <=> Retinal. Retinol + NAD+ <=> Retinal + NADH + H+ (R02124, EC 1.1.1.1, 1.1.1.105). Catalysed by S-(hydroxymethyl)glutathione dehydrogenase / alcohol dehydrogenase: 112644886; retinol dehydrogenase / 3alpha-hydroxysteroid dehydrogenase: DHRS9; retinol dehydrogenase 16: RDH16 (112677996); 17beta-estradiol 17-dehydrogenase / all-trans-retinol dehydrogenase (NAD+) / 3alpha(17beta)-hydroxysteroid dehydrogenase (NAD+): HSD17B6; alcohol dehydrogenase 1/7: 112644849; alcohol dehydrogenase 4: ADH4 (112644872); all-trans-retinol dehydrogenase (NAD+): SDR16C5 (112678474); dehydrogenase/reductase SDR family member 7C: DHRS7C (112647375).
  Retinal <=> beta-Carotene. beta-Carotene + Oxygen <=> 2 Retinal (R00032, EC 1.13.11.63). Catalysed by beta-carotene 15,15'-dioxygenase: BCO1 (112646713).
  Retinal <=> Retinoate. Retinal + NAD+ + H2O <=> Retinoate + NADH + H+ (R02123, EC 1.2.1.36). Catalysed by retinal dehydrogenase: ALDH1A1 (112644716), ALDH1A3 (112653444), ALDH1A2 (112675863).
  Retinoate <=> all-trans-4-Hydroxyretinoic acid. Retinoate + [Reduced NADPH---hemoprotein reductase] + Oxygen <=> all-trans-4-Hydroxyretinoic acid + [Oxidized NADPH---hemoprotein reductase] + H2O (R08392, EC 1.14.14.1, 1.14.14.-). Catalysed by cytochrome P450 family 1 subfamily A1: 112675585; cytochrome P450 family 1 subfamily A2: 112675583, 112675584; cytochrome P450 family 2 subfamily A: 112645438, 112645439; cytochrome P450 family 2 subfamily B: 112645436; cytochrome P450 family 2 subfamily C: 112672099, 112672554, 112672584; cytochrome P450 family 2 subfamily S1: 112645433; cytochrome P450 family 2 subfamily W1: 112640170; cytochrome P450 family 3 subfamily A: 112646265, 112646266, 112663009; cytochrome P450 family 26 subfamily A: 112672070; cytochrome P450 family 26 subfamily B: 112664200; cytochrome P450 family 26 subfamily C: 112672071.
  Retinal <=> Retinoate. Retinal + Oxygen + H2O <=> Retinoate + Hydrogen peroxide (R02125, EC 1.2.3.1). Catalysed by aldehyde oxidase: 112656511, 112656802, 112656803.
  Links Retinol and Retinyl ester. Acyl-CoA + Retinol <=> CoA + Retinyl ester (R02366, EC 2.3.1.76). Catalysed by diacylglycerol O-acyltransferase 1: DGAT1; diacylglycerol O-acyltransferase 2-like protein 4: AWAT2.
  Links Retinyl ester and 11-cis-Retinol. Retinyl ester + H2O <=> 11-cis-Retinol + Fatty acid (R08388, EC 3.1.1.64). Catalysed by retinoid isomerohydrolase / lutein isomerase: RPE65 (112679190).
  11-cis-Retinol <=> 11-cis-Retinyl palmitate. Palmitoyl-CoA + 11-cis-Retinol <=> CoA + 11-cis-Retinyl palmitate (R08381, EC 2.3.1.76). Catalysed by diacylglycerol O-acyltransferase 1: DGAT1.
  11-cis-Retinol <=> 11-cis-Retinyl palmitate. Palmitoylphosphatidylcholine + 11-cis-Retinol <=> 11-cis-Retinyl palmitate + 2-Acyl-sn-glycero-3-phosphocholine (R08389, EC 2.3.1.135). Catalysed by phosphatidylcholine-retinol O-acyltransferase: LRAT (112654537).
  Retinol <=> Retinal. Retinol + NADP+ <=> Retinal + NADPH + H+ (R08379, EC 1.1.1.300, 1.1.1.-). Catalysed by short-chain dehydrogenase/reductase 3: DHRS3 (112659809); dehydrogenase/reductase SDR family member 4: 112657201; retinol dehydrogenase 8: RDH8 (112666482); retinol dehydrogenase 10: RDH10 (112678615); retinol dehydrogenase 11: RDH11 (112657380); retinol dehydrogenase 12: RDH12 (112657381); retinol dehydrogenase 13: RDH13 (112645007).
  Links Retinol and Retinyl ester. Phosphatidylcholine + Retinol <=> 2-Acyl-sn-glycero-3-phosphocholine + Retinyl ester (R08387, EC 2.3.1.135). Catalysed by phosphatidylcholine-retinol O-acyltransferase: LRAT.
  CoA <=> Acyl-carrier protein. CoA + Apo-[acyl-carrier protein] <=> Adenosine 3',5'-bisphosphate + Acyl-carrier protein (R01625, EC 2.7.8.-). Catalysed by 4'-phosphopantetheinyl transferase: AASDHPPT (112671420).
  Pantetheine 4'-phosphate <=> Dephospho-CoA. Dephospho-CoA + H2O <=> Pantetheine 4'-phosphate + AMP (R03036, EC 3.6.1.9). Catalysed by ectonucleotide pyrophosphatase/phosphodiesterase family member 1/3: ENPP3 (112641233), ENPP1 (112643909).
  Acetyl-CoA <=> Malonyl-CoA. Malonyl-CoA <=> Acetyl-CoA + CO2 (R00233, EC 4.1.1.9). Catalysed by malonyl-CoA decarboxylase: MLYCD (112646735).
  Malonyl-CoA <=> Very-long-chain 3-oxoacyl-CoA. Very-long-chain acyl-CoA + Malonyl-CoA <=> Very-long-chain 3-oxoacyl-CoA + CO2 + CoA (R10825, EC 2.3.1.199). Catalysed by elongation of very long chain fatty acids protein 6: ELOVL6; elongation of very long chain fatty acids protein 2: ELOVL2 (112658378); elongation of very long chain fatty acids protein 5: ELOVL5 (112641760); elongation of very long chain fatty acids protein 1: ELOVL1 (112642644); elongation of very long chain fatty acids protein 3: ELOVL3 (112672237); elongation of very long chain fatty acids protein 4: ELOVL4 (112658379); elongation of very long chain fatty acids protein 7: ELOVL7 (112659898).
  Acetoacetyl-CoA <=> Acetoacetate. Succinyl-CoA + Acetoacetate <=> Succinate + Acetoacetyl-CoA (R00410, EC 2.8.3.5). Catalysed by 3-oxoacid CoA-transferase: OXCT1 (112652661).
  Acetoacetyl-CoA <=> Acetoacetate. ATP + Acetoacetate + CoA <=> AMP + Diphosphate + Acetoacetyl-CoA (R01357, EC 6.2.1.16). Catalysed by acetoacetyl-CoA synthetase: AACS (112676434).
  Cholesterol <=> Cholesterol sulfate. Cholesterol + Sulfate <=> Cholesterol sulfate + H2O (R08941, EC 3.1.6.2). Catalysed by steryl-sulfatase: STS (112652465).
  Cholesterol <=> Cholesterol sulfate. Cholesterol + 3'-Phosphoadenylyl sulfate <=> Cholesterol sulfate + Adenosine 3',5'-bisphosphate (R08977, EC 2.8.2.2). Catalysed by alcohol sulfotransferase: SULT2B1 (112645203).
  3alpha,7alpha-Dihydroxy-5beta-cholestane <=> 3alpha,7alpha,12alpha-Trihydroxy-5beta-cholestane. 3alpha,7alpha-Dihydroxy-5beta-cholestane + [Reduced NADPH---hemoprotein reductase] + Oxygen <=> 3alpha,7alpha,12alpha-Trihydroxy-5beta-cholestane + [Oxidized NADPH---hemoprotein reductase] + H2O (R07204, EC 1.14.14.139). Catalysed by sterol 12-alpha-hydroxylase: 112668685.
  Chenodeoxycholoyl-CoA <=> Chenodeoxycholate. Chenodeoxycholoyl-CoA + AMP + Diphosphate <=> Chenodeoxycholate + CoA + ATP (R08743, EC 6.2.1.7). Catalysed by solute carrier family 27 (fatty acid transporter), member 5: SLC27A5.
  Episterol <=> 5,7,24(28)-Ergostatrienol. Episterol + 2 Ferrocytochrome b5 + Oxygen + 2 H+ <=> 5,7,24(28)-Ergostatrienol + 2 Ferricytochrome b5 + 2 H2O (R07505). Catalysed by Delta7-sterol 5-desaturase: SC5D.
  24-Methylenecholesterol <=> 24-epi-Campesterol. 24-Methylenecholesterol + NADPH + H+ <=> 24-epi-Campesterol + NADP+ (R11096, EC 1.3.1.-). Catalysed by Delta24-sterol reductase: DHCR24.
  beta-Alanine <=> beta-Alanyl-L-lysine. ATP + L-Lysine + beta-Alanine <=> ADP + Orthophosphate + beta-Alanyl-L-lysine (R00910, EC 6.3.2.11). Catalysed by carnosine synthase: CARNS1 (112659426).
  beta-Alanine <=> Carnosine. ATP + L-Histidine + beta-Alanine <=> ADP + Orthophosphate + Carnosine (R01164, EC 6.3.2.11). Catalysed by carnosine synthase: CARNS1.
  Carnosine <=> beta-Alanyl-N(pi)-methyl-L-histidine. S-Adenosyl-L-methionine + Carnosine <=> S-Adenosyl-L-homocysteine + beta-Alanyl-N(pi)-methyl-L-histidine (R02144, EC 2.1.1.22). Catalysed by carnosine N-methyltransferase: CARNMT1 (112644701).
  beta-Alanine <=> Carnosine. Carnosine + H2O <=> beta-Alanine + L-Histidine (R01166, EC 3.4.13.18, 3.4.13.20). Catalysed by beta-Ala-His dipeptidase: CNDP1 (112643958); cytosolic nonspecific dipeptidase: CNDP2 (112643962).
  beta-Alanine + N(pi)-Methyl-L-histidine <=> beta-Alanyl-N(pi)-methyl-L-histidine. ATP + N(pi)-Methyl-L-histidine + beta-Alanine <=> ADP + Orthophosphate + beta-Alanyl-N(pi)-methyl-L-histidine (R03286, EC 6.3.2.11). Catalysed by carnosine synthase: CARNS1.
  beta-Alanine + N(pi)-Methyl-L-histidine <=> beta-Alanyl-N(pi)-methyl-L-histidine. beta-Alanyl-N(pi)-methyl-L-histidine + H2O <=> beta-Alanine + N(pi)-Methyl-L-histidine (R03288, EC 3.4.13.20). Catalysed by beta-Ala-His dipeptidase: CNDP1.
  3-Oxopropanoate <=> beta-Alanine. beta-Alanine + 2-Oxoglutarate <=> 3-Oxopropanoate + L-Glutamate (R00908, EC 2.6.1.19). Catalysed by 4-aminobutyrate aminotransferase / (S)-3-amino-2-methylpropionate transaminase: ABAT.
  Propanoyl-CoA <=> (S)-Methylmalonyl-CoA. (S)-Methylmalonyl-CoA <=> Propanoyl-CoA + CO2 (R00923, EC 4.1.1.-). Catalysed by ethylmalonyl-CoA/methylmalonyl-CoA decarboxylase: ECHDC1 (112644543).
  Methylmalonate <=> (R)-Methylmalonyl-CoA. Methylmalonate + CoA + ATP <=> (R)-Methylmalonyl-CoA + AMP + Diphosphate (R03383, EC 6.2.1.-). Catalysed by malonyl-CoA/methylmalonyl-CoA synthetase: ACSF3 (112646830).
  Propanoyl-CoA <=> 2-Methylacetoacetyl-CoA. Propanoyl-CoA + Acetyl-CoA <=> CoA + 2-Methylacetoacetyl-CoA (R00927, EC 2.3.1.16). Catalysed by acetyl-CoA acyltransferase 2: ACAA2; acetyl-CoA acyltransferase: 112649382, HADHB; acetyl-CoA acyltransferase 1: ACAA1.
  Propanoyl-CoA <=> Enzyme N6-(S-propyldihydrolipoyl)lysine. Propanoyl-CoA + Enzyme N6-(dihydrolipoyl)lysine <=> CoA + Enzyme N6-(S-propyldihydrolipoyl)lysine (R10998, EC 2.3.1.168). Catalysed by 2-oxoisovalerate dehydrogenase E2 component (dihydrolipoyl transacylase): DBT.
  2,5-Dichloro-4-oxohex-2-enedioate <=> 2,5-Dichloro-carboxymethylenebut-2-en-4-olide. 2,5-Dichloro-carboxymethylenebut-2-en-4-olide + H2O <=> 2,5-Dichloro-4-oxohex-2-enedioate (R06835, EC 3.1.1.45). Catalysed by carboxymethylenebutenolidase: CMBL (112662709).
  L-Glutamate <=> L-Glutamine. L-Glutamine + H2O <=> L-Glutamate + Ammonia (R00256, EC 3.5.1.2, 6.3.5.5). Catalysed by glutaminase: GLS (112656635), GLS2 (112678004); carbamoyl-phosphate synthase / aspartate carbamoyltransferase / dihydroorotase: CAD.
  2-Oxoglutaramate <=> 2-Oxoglutarate. 2-Oxoglutaramate + H2O <=> 2-Oxoglutarate + Ammonia (R00269, EC 3.5.1.3). Catalysed by omega-amidase: NIT2 (112640403).
  L-Glutamate <=> (S)-1-Pyrroline-5-carboxylate. (S)-1-Pyrroline-5-carboxylate + NAD+ + 2 H2O <=> L-Glutamate + NADH + H+ (R00707, EC 1.2.1.88). Catalysed by 1-pyrroline-5-carboxylate dehydrogenase: ALDH4A1.
  2-Oxoglutarate <=> L-Glutamate. L-Glutamate + NAD+ + H2O <=> 2-Oxoglutarate + Ammonia + NADH + H+ (R00243, EC 1.4.1.3). Catalysed by glutamate dehydrogenase (NAD(P)+): GLUD1, 112652453.
  Glycine + 2-Oxoglutarate <=> Glyoxylate + L-Glutamate. Glycine + H2O + Oxygen <=> Glyoxylate + Ammonia + Hydrogen peroxide (R00366, EC 1.4.3.3). Catalysed by D-amino-acid oxidase: DAO (112676720).
  Glyoxylate <=> Glycolate. Glycolate + NADP+ <=> Glyoxylate + NADPH + H+ (R00465, EC 1.1.1.79). Catalysed by glyoxylate/hydroxypyruvate reductase: GRHPR.
  Glyoxylate <=> (4R)-4-Hydroxy-2-oxoglutarate. (4R)-4-Hydroxy-2-oxoglutarate <=> Pyruvate + Glyoxylate (R00471, EC 4.1.3.16). Catalysed by 4-hydroxy-2-oxoglutarate aldolase: HOGA1 (112672141).
  (4R)-4-Hydroxy-2-oxoglutarate <=> L-erythro-4-Hydroxyglutamate. L-erythro-4-Hydroxyglutamate + 2-Oxoglutarate <=> (4R)-4-Hydroxy-2-oxoglutarate + L-Glutamate (R05052, EC 2.6.1.1). Catalysed by aspartate aminotransferase, cytoplasmic: GOT1L1, GOT1; aspartate aminotransferase, mitochondrial: GOT2.
  L-erythro-4-Hydroxyglutamate <=> L-1-Pyrroline-3-hydroxy-5-carboxylate. L-1-Pyrroline-3-hydroxy-5-carboxylate + NAD+ + 2 H2O <=> L-erythro-4-Hydroxyglutamate + NADH + H+ (R04444, EC 1.2.1.88). Catalysed by 1-pyrroline-5-carboxylate dehydrogenase: ALDH4A1.
  L-erythro-4-Hydroxyglutamate <=> L-1-Pyrroline-3-hydroxy-5-carboxylate. L-1-Pyrroline-3-hydroxy-5-carboxylate + NADP+ + 2 H2O <=> L-erythro-4-Hydroxyglutamate + NADPH + H+ (R04445, EC 1.2.1.88). Catalysed by 1-pyrroline-5-carboxylate dehydrogenase: ALDH4A1.
  L-erythro-4-Hydroxyglutamate <=> L-4-Hydroxyglutamate semialdehyde. L-erythro-4-Hydroxyglutamate + NADH + H+ <=> L-4-Hydroxyglutamate semialdehyde + NAD+ + H2O (R05051, EC 1.2.1.88). Catalysed by 1-pyrroline-5-carboxylate dehydrogenase: ALDH4A1.
  L-Serine + Glyoxylate <=> Glycine + Hydroxypyruvate. L-Serine + Pyruvate <=> Hydroxypyruvate + L-Alanine (R00585, EC 2.6.1.51). Catalysed by alanine-glyoxylate transaminase / serine-glyoxylate transaminase / serine-pyruvate transaminase: AGXT.
  Pyridoxine <=> Pyridoxine phosphate. ATP + Pyridoxine <=> ADP + Pyridoxine phosphate (R01909, EC 2.7.1.35). Catalysed by pyridoxine kinase: PDXK (112669193).
  Pyridoxine <=> Pyridoxine phosphate. Pyridoxine + Orthophosphate <=> Pyridoxine phosphate + H2O (R01911, EC 3.1.3.74). Catalysed by pyridoxal phosphatase: PDXP (112668355); pyridoxal phosphate phosphatase PHOSPHO2: PHOSPHO2 (112668064).
  Hydroxypyruvate <=> 2-Hydroxy-3-oxopropanoate (R01394, EC 5.3.1.22). Catalysed by hydroxypyruvate isomerase: HYI (112642639).
